One subsystem of AGORA 1.03 Exiguobacterium aurantiacum DSM 6208, a genome-scale metabolic model of Exiguobacterium aurantiacum DSM 6208: 19 reactions and 18 genes.

- 2-Hydroxy-3-keto-5-methylthiopentenyl-1-phosphate => 2,3-diketo-5-methylthio-1-phosphopentane in the cytosol. 2-Hydroxy-3-keto-5-methylthiopentenyl-1-phosphate isomerase, encoded by g.241173.CDS.34.
- 2,3-diketo-5-methylthio-1-phosphopentane + H2O => 1,2-Dihydroxy-5-(methylthio)pent-1-en-3-one + H+ + phosphate in the cytosol. Acireductone Synthase (Homo Sapiens), encoded by g.241173.CDS.354.
- 1,2-Dihydroxy-5-(methylthio)pent-1-en-3-one + O2 => 2-keto-4-methylthiobutyrate + Formate + H+ in the cytosol. Acireductone Dixoygenase 1 (Homo Sapiens), encoded by g.241173.CDS.614.
- 2-keto-4-methylthiobutyrate + L-glutamate(1-) => 2-Oxoglutarate + L-methionine in the cytosol. 2-keto-4-methylthiobutyrate transamination (EC 2.6.1.5, 2.6.1.57), encoded by g.241173.CDS.1393.
- ATP + H2O + L-methionine => S-Adenosyl-L-methionine + phosphate + Diphosphate in the cytosol. Methionine Adenosyltransferase (EC 2.5.1.6), encoded by g.241173.CDS.1442.
- S-Adenosyl-L-methionine + DNA cytosine => S-Adenosyl-L-homocysteine + DNA 5-methylcytosine + H+ in the cytosol. S-Adenosyl-L-methionine DNA cytosine-5--methyltransferase, encoded by g.241173.CDS.1893.
- S-Adenosyl-L-homocysteine + H2O <=> Adenosine + L-homocysteine in the cytosol. Adenosylhomocysteinase, encoded by g.241173.CDS.2163.
- L-homocysteine + L-serine => L-cystathionine + H2O in the cytosol. Cystathionine Beta-Synthase (EC 4.2.1.22), encoded by g.241173.CDS.1459 or g.241173.CDS.1459.
- L-cystathionine + H2O => 2-Oxobutanoate + L-cysteine + Ammonium in the cytosol. Cystathionine G-Lyase (EC 4.4.1.1), encoded by g.241173.CDS.1790.
- L-cysteine + H2O => Hydrogen sulfide + Ammonium + pyruvate in the cytosol. Cysteine Desulfhydrase (EC 4.4.1.1, 4.4.1.28, 4.4.1.8), encoded by g.241173.CDS.1790.
- O-Acetyl-L-serine + Hydrogen sulfide => acetate + L-cysteine + H+ in the cytosol. cysteine synthase (EC 2.5.1.47, 2.5.1.65), encoded by g.241173.CDS.208.
- O-Acetyl-L-serine + Reduced thioredoxin + thiosulfate(2-) <=> acetate + L-cysteine + H+ + Sulfite + Oxidized thioredoxin in the cytosol. cysteine synthase (Thiosulfate), encoded by g.241173.CDS.208.
- S-Adenosyl-L-homocysteine + H2O <=> Adenine + S-Ribosyl-L-homocysteine in the cytosol. S-adenosylhomocysteine nucleosidase reversible (EC 3.2.2.9), encoded by g.241173.CDS.2637 and g.241173.CDS.2637.
- H2O + S-Ribosyl-L-homocysteine => L-homocysteine + D-ribose in the cytosol. ribosylhomocysteinase, no gene assigned.
- S-Ribosyl-L-homocysteine => 4,5-dihydroxy-2,3-pentanedione + L-homocysteine in the cytosol. S-ribosylhomocysteine cleavage enzyme (EC 4.4.1.21), encoded by g.241173.CDS.1738.
- Acetyl-CoA + L-homoserine <=> O-Acetyl-L-homoserine + CoA in the cytosol. homoserine O-trans-acetylase (EC 2.3.1.31), encoded by g.241173.CDS.773.
- 3-Mercaptolactate + NAD+ <=> H+ + 3-mercaptopyruvate + NADH in the cytosol. 3-Mercaptolactate:NAD+ Oxidoreductase, encoded by g.241173.CDS.1082 or g.241173.CDS.1015.
- Acetyl-CoA + L-serine => O-Acetyl-L-serine + CoA in the cytosol. Serine acetyltransferase (EC 2.3.1.30), encoded by g.241173.CDS.437.
- L-serine => Ammonium + pyruvate in the cytosol. L-Serine Ammonia-Lyase Ec:4.3.1.17, encoded by g.241173.CDS.2623 and g.241173.CDS.2875.

Genes: g.241173.CDS.2163, g.241173.CDS.2637, g.241173.CDS.1893, g.241173.CDS.1790, g.241173.CDS.208, g.241173.CDS.1459, g.241173.CDS.614, g.241173.CDS.354, g.241173.CDS.34, g.241173.CDS.773, g.241173.CDS.1082, g.241173.CDS.1015, g.241173.CDS.1442, g.241173.CDS.1738, g.241173.CDS.437, g.241173.CDS.1393, g.241173.CDS.2623, g.241173.CDS.2875

Subsystem: Methionine and cysteine metabolism